Ether lipid metabolism in an organism or community that the file does not name
Subsystem of XR_RA (itsamit/BovineGut), a genome-scale metabolic model of an organism or community that the file does not name. It holds 4 reactions and 3 genes.
The model file names no subsystems; reactions are grouped by the subsystem or pathway that their identifiers have in BiGG, VMH, KEGG or MetaCyc, so a group may be only a fragment of its pathway.

1. rxn07261 (rxn07261_c0ra), EC 2.7.8.1
   Plasmenylethanolamine + CMP + 2 H+ <=> CDPethanolamine + 1-Alkenyl-2-acylglycerol  (c0ra)
   Genes: fig|6666666.1104744.peg.362 or fig|6666666.1104744.peg.3300

2. CDPethanolamine 1 alkyl 2 acylglycerol ethanolaminephosphotransferase (rxn07100_c0ra), EC 2.7.8.1
   1-Alkyl-2-acylglycerol + CDPethanolamine <=> 1-Alkyl-2-acylglycerophosphoethanolamine + CMP + 2 H+  (c0ra)
   Genes: fig|6666666.1104744.peg.3300 or fig|6666666.1104744.peg.362

3. rxn07261 (rxn07261_c0pr), EC 2.7.8.1
   Plasmenylethanolamine + CMP + 2 H+ <=> CDPethanolamine + 1-Alkenyl-2-acylglycerol  (c0pr)
   Genes: fig|6666666.670881.peg.2439

4. CDPethanolamine 1 alkyl 2 acylglycerol ethanolaminephosphotransferase (rxn07100_c0pr), EC 2.7.8.1
   1-Alkyl-2-acylglycerol + CDPethanolamine <=> 1-Alkyl-2-acylglycerophosphoethanolamine + CMP + 2 H+  (c0pr)
   Genes: fig|6666666.670881.peg.2439

Genes: fig|6666666.1104744.peg.362, fig|6666666.1104744.peg.3300, fig|6666666.670881.peg.2439